AGORA2 Blautia nov ERR2221270: Fructose and mannose metabolism
Organism: Blautia nov ERR2221270
6 reactions and 11 genes.

1. D-Fructose 1-Phosphate D-Glyceraldehyde-3-Phosphate-Lyase, EC 4.1.2.13
   D-Fructose 1-phosphate ⇌ Dihydroxyacetone phosphate + D-Glyceraldehyde  (cytosol)
   Genes: ERR2221270.contigs.RAST.CDS.1860 or ERR2221270.contigs.RAST.CDS.1083 or ERR2221270.contigs.RAST.CDS.1698 or ERR2221270.contigs.RAST.CDS.1710

2. L-fucose isomerase, EC 5.3.1.25
   L-fucose ⇌ L-fuculose  (cytosol)
   Genes: ERR2221270.contigs.RAST.CDS.1729

3. Alpha-galactosidase (EC 3.2.1.22)
   H2O + mannotriose (beta-1,4) ⇌ D-Galactose + Melibiose  (cytosol)
   Genes: ERR2221270.contigs.RAST.CDS.2421 or ERR2221270.contigs.RAST.CDS.2524

4. rhamnulokinase, EC 2.7.1.5
   ATP + L-Rhamnulose → ADP + H+ + L-Rhamnulose 1-phosphate  (cytosol)
   Genes: ERR2221270.contigs.RAST.CDS.1690

5. D-Sorbitol Dehydrogenase (D-Fructose Producing), EC 1.1.1.14, 1.1.1.15
   NAD+ + D-glucitol → D-Fructose + H+ + NADH  (cytosol)
   Genes: ERR2221270.contigs.RAST.CDS.1869

6. Hexokinase (D-Fructose:ATP), EC 2.7.1.1, 2.7.1.4
   ATP + D-Fructose → ADP + D-Fructose 6-phosphate + H+  (cytosol)
   Genes: ERR2221270.contigs.RAST.CDS.620 or ERR2221270.contigs.RAST.CDS.2895

Genes: ERR2221270.contigs.RAST.CDS.1860, ERR2221270.contigs.RAST.CDS.1083, ERR2221270.contigs.RAST.CDS.1698, ERR2221270.contigs.RAST.CDS.1710, ERR2221270.contigs.RAST.CDS.1729, ERR2221270.contigs.RAST.CDS.620, ERR2221270.contigs.RAST.CDS.2895, ERR2221270.contigs.RAST.CDS.2421, ERR2221270.contigs.RAST.CDS.2524, ERR2221270.contigs.RAST.CDS.1690, ERR2221270.contigs.RAST.CDS.1869